One subsystem of Eggerthella lenta DSM 2243 (maitevs/proyecto_redes), a genome-scale metabolic model of Eggerthella lenta DSM 2243: 3 reactions and 2 genes.
The model file names no subsystems; reactions are grouped by the subsystem or pathway that their identifiers have in BiGG, VMH, KEGG or MetaCyc, so a group may be only a fragment of its pathway.

- ATP-energy + Ammonium + Undecaprenyl-diphospho-N-acetylmuramoyl-(N-acetylglucosamine)-L-alanyl-D-glutamyl-L-lysyl-D-alanyl-D-alanine -> ADP + H+ + phosphate + Undecaprenyl-diphospho-N-acetylmuramoyl-(N-acetylglucosamine)-L-alanyl-D-glutaminyl-L-lysyl-D-alanyl-D-alanine in the cytosol. Glutamine synthetase (uaaAgld) (EC 6.3.1.2), encoded by g.1738.peg.2290.
- ATP-energy + Ammonium + Undecaprenyl-diphospho-N-acetylmuramoyl-(N-acetylglucosamine)-L-alanyl-gamma-D-glutamyl-L-lysyl-D-alanyl-D-alanine -> ADP + H+ + phosphate + Undecaprenyl-diphospho-N-acetylmuramoyl-(N-acetylglucosamine)-L-alanyl-D-isoglutaminyl-L-lysyl-D-alanyl-D-alanine in the cytosol. Glutamine synthetase (uaaGgla) (EC 6.3.1.2, 6.3.5.-), encoded by g.1738.peg.2290.
- Undecaprenyl phosphate + UDP-N-acetylmuramoyl-L-alanyl-gamma-D-glutamyl-L-lysyl-D-alanyl-D-alanine -> Undecaprenyl-diphospho-N-acetylmuramoyl-L-alanyl-gamma-D-glutamyl-L-lysyl-D-alanyl-D-alanine + UMP in the cytosol. Phospho-N-acetylmuramoyl-pentapeptide-transferase (gamma-glutamate) (EC 2.7.8.13), encoded by g.1738.peg.964.

Genes: g.1738.peg.2290, g.1738.peg.964

Subsystem: Peptidoglycan Metabolism